Degradation of aromatic compounds - Planktothrix pseudagardhii
KEGG pathway ppsu01220
Organism: Planktothrix pseudagardhii (Prokaryotes > Bacteria > Cyanobacteriota > Planktothrix)
Derived from the reference map by orthology, which does not show that the pathway is active here.
Class: Pathway map

[Reactions]
  Acetaldehyde => Acetyl-CoA. Acetaldehyde + CoA + NAD+ <=> Acetyl-CoA + NADH + H+ (R00228, EC 1.2.1.10). Catalysed by acetaldehyde dehydrogenase / alcohol dehydrogenase: adhE (NO713_00670).
  Phenol => 4-Hydroxybenzoate. 4-Hydroxybenzoate <=> Phenol + CO2 (R01238, EC 4.1.1.61). Catalysed by flavin prenyltransferase: bsdB (NO713_05339).
  epsilon-Caprolactone => 6-Hydroxyhexanoic acid. epsilon-Caprolactone + H2O <=> 6-Hydroxyhexanoic acid (R03751, EC 3.1.1.17). Catalysed by gluconolactonase: gnl (NO713_03840).
  1-Hydroxymethylnaphthalene => 1-Naphthaldehyde. 1-Hydroxymethylnaphthalene + NAD+ <=> 1-Naphthaldehyde + NADH + H+ (R06917, EC 1.1.1.1). Catalysed by S-(hydroxymethyl)glutathione dehydrogenase / alcohol dehydrogenase: adhI (NO713_01358); acetaldehyde dehydrogenase / alcohol dehydrogenase: adhE.
  (2-Naphthyl)methanol => 2-Naphthaldehyde. (2-Naphthyl)methanol + NAD+ <=> 2-Naphthaldehyde + NADH + H+ (R06927, EC 1.1.1.1). Catalysed by S-(hydroxymethyl)glutathione dehydrogenase / alcohol dehydrogenase: adhI; acetaldehyde dehydrogenase / alcohol dehydrogenase: adhE.
